KBase model GCF_000175095.2: Carbon fixation in photosynthetic organisms
Organism: Nitrosomonas sp. AL212
4 reactions and 9 genes.
The model file names no subsystems; reactions are grouped by the subsystem or pathway that their identifiers have in BiGG, VMH, KEGG or MetaCyc, so a group may be only a fragment of its pathway.

1. ATP:D-ribulose-5-phosphate 1-phosphotransferase (rxn01111_c0), EC 2.7.1.19
   ATP + D-Ribulose5-phosphate <=> ADP + H+ + D-Ribulose 1,5-bisphosphate  (cytosol)
   Genes: NAL212_RS05990

2. 3-phospho-D-glycerate carboxy-lyase (dimerizing; D-ribulose-1,5-bisphosphate-forming) (rxn00018_c0), EC 4.1.1.39
   H2O + CO2 + D-Ribulose 1,5-bisphosphate <=> 2 H+ + 2 3-Phosphoglycerate  (cytosol)
   Genes: (NAL212_RS13730 and NAL212_RS03525) or (NAL212_RS03520 and NAL212_RS13735)

3. Sedoheptulose 1,7-bisphosphate D-glyceraldehyde-3-phosphate-lyase (rxn01334_c0), EC 4.1.2.-, 4.1.2.13
   Sedoheptulose 1,7-bisphosphate <=> Glycerone-phosphate + D-Erythrose4-phosphate  (cytosol)
   Genes: (NAL212_RS13750 and NAL212_RS00105) or NAL212_RS07750

4. D-Fructose 6-phosphate:D-glyceraldehyde-3-phosphate glycolaldehyde transferase (rxn00785_c0), EC 2.2.1.1
   D-fructose-6-phosphate + Glyceraldehyde3-phosphate <=> D-Xylulose5-phosphate + D-Erythrose4-phosphate  (cytosol)
   Genes: NAL212_RS00125

Genes: NAL212_RS05990, NAL212_RS13750, NAL212_RS00105, NAL212_RS07750, NAL212_RS13730, NAL212_RS03525, NAL212_RS03520, NAL212_RS13735, NAL212_RS00125